Path2Models BMID000000141724: Reactions with no subsystem (part 3 of 5)
Organism: Methylomonas methanica (strain MC09)
805 reactions and 580 genes.

reaction | equation | compartment | EC | gene rule | PMID
MNXR61903_i | S-adenosyl-L-methionine + peptidyl-glutamate ⇌ a protein-L-glutamate--O5-methyl-ester + S-adenosyl-L-homocysteine | intracellular | 2.1.1.80 | MetaCyc_GH4A_2181_MONOMER or MetaCyc_GH4A_4017_MONOMER | -
MNXR37817_i | S-adenosyl-L-homocysteine + cobalt-precorrin-5A ⇌ S-adenosyl-L-methionine + cobalt-precorrin-4 | intracellular | 2.1.1.133 | MetaCyc_GH4A_3750_MONOMER | -
MNXR37816_i | H(+) + S-adenosyl-L-methionine + cobalt-precorrin-3 ⇌ S-adenosyl-L-homocysteine + cobalt-precorrin-4 | intracellular | 2.1.1.131 | - | -
MNXR37815_i | H(+) + S-adenosyl-L-homocysteine + cobalt-precorrin-3 ⇌ S-adenosyl-L-methionine + cobalt-precorrin-2 | intracellular | 2.1.1.151 | - | -
MNXR24845_i | S-adenosyl-L-homocysteine + N7-methylguanine46 in tRNA ⇌ guanine46 in tRNA + S-adenosyl-L-methionine | intracellular | 2.1.1.33 | MetaCyc_GH4A_516_MONOMER | -
MNXR19361_i | H(+) + S-adenosyl-L-homocysteine + a protein L-β-isoaspartate α-methyl ester ⇌ S-adenosyl-L-methionine + a [protein]-L-β-isoaspartate | intracellular | 2.1.1.77 | MetaCyc_GH4A_4069_MONOMER | -
S-adenosyl-L-methionine:tRNA 5-methylaminomethyl-2-thiouridine methyltransferase | H(+) + S-adenosyl-L-homocysteine + tRNA containing 5-methylaminomethyl-2-thiouridylate ⇌ S-adenosyl-L-methionine + a tRNA containing 5-aminomethyl-2-thiouridine | intracellular | 2.1.1.61 | MetaCyc_GH4A_476_MONOMER | -
MNXR57541_i | H(+) + S-adenosyl-L-homocysteine + N1-methylguanine9 in tRNA ⇌ guanine9 in tRNA + S-adenosyl-L-methionine | intracellular | 2.1.1.221 | MetaCyc_GH4A_4007_MONOMER | -
MNXR57540_i | H(+) + S-adenosyl-L-homocysteine + N1-methylguanine37 in tRNA ⇌ guanine37 in tRNA + S-adenosyl-L-methionine | intracellular | 2.1.1.228 | MetaCyc_GH4A_4007_MONOMER | -
MNXR19339_i | S-adenosyl-L-homocysteine + a protein c-terminal s-farnesyl-l-cysteine methyl ester ⇌ S-adenosyl-L-methionine + a protein c-terminal S-farnesyl-L-cysteine | intracellular | 2.1.1.100 | MetaCyc_GH4A_3975_MONOMER | -
MNXR62447_i | a peptide + a protein c-terminal S-farnesyl-L-cysteine ⇌ a protein S-farnesyl-L-cysteine | intracellular | 3.4.24.84 | MetaCyc_GH4A_648_MONOMER | -
MNXR24116_i | H(+) + S-adenosyl-L-homocysteine + a [protein]-N5-methyl-L-glutamine ⇌ S-adenosyl-L-methionine + a [protein]-L-glutamine | intracellular | - | MetaCyc_GH4A_3878_MONOMER | -
MNXR61902_i | H2O + a [protein]-L-glutamine ⇌ NH4(+) + peptidyl-glutamate | intracellular | 3.5.1.44 | MetaCyc_GH4A_2182_MONOMER or MetaCyc_GH4A_4016_MONOMER | -
MNXR37222_i | 4 H(+) + H2O + 4 porphobilinogen(1-) ⇌ 4 H(+) + 4 NH4(+) + hydroxymethylbilane | intracellular | 2.5.1.61 | MetaCyc_GH4A_4158_MONOMER | -
MNXR32575_i | H2O + uroporphyrinogen III(8-) ⇌ hydroxymethylbilane | intracellular | 4.2.1.75 | MetaCyc_GH4A_4159_MONOMER | -
N-carbamoyl-L-amino acid amidohydrolase | CO(2) + NH4(+) + an L-amino acid ⇌ N-carbamoyl-L-amino acid + H2O | intracellular | 3.5.1.87 | MetaCyc_GH4A_3239_MONOMER | -
MNXR24226_i | H(+) + NH4(+) ⇌ NH4(+) | intracellular | - | - | -
MNXR21397_i | H(+) + diphosphate(3-) + N-acetylmuramoyl-L-alanyl-D-isoglutaminyl-N-(β-D-asparaginyl)-L-lysyl-D-alanyl-D-alanine-diphosphoundecaprenyl-N-acetylglucosamine + AMP ⇌ N-acetylmuramoyl-L-alanyl-D-isoglutaminyl-N-(β-D-asparatyl)-L-lysyl-D-alanyl-D-alanine-diphosphoundecaprenyl-N-acetylglucosamine + NH4(+) + ATP | intracellular | 6.3.1.- | MetaCyc_GH4A_1191_MONOMER or MetaCyc_GH4A_1365_MONOMER or MetaCyc_GH4A_3658_MONOMER or MetaCyc_GH4A_3696_MONOMER | -
RCH2NH2:oxygen oxidoreductase(deaminating)(flavin-containing) | H2O + dioxygen + an alkylamine ⇌ H(+) + NH4(+) + hydrogen peroxide + aldehyde | intracellular | 1.4.3.10, 1.4.3.12, 1.4.3.21, 1.4.3.22, 1.4.3.4, 1.4.3.5, 1.4.3.8 | MetaCyc_GH4A_961_MONOMER or MetaCyc_GH4A_2232_MONOMER | -
2-oxo-acid carboxy-lyase (aldehyde-forming) | H(+) + a 2-oxocarboxylate ⇌ CO(2) + aldehyde | intracellular | 4.1.1.1 | MetaCyc_GH4A_3775_MONOMER | -
MNXR63219_i | H(+) + a 2(R)-hydroperoxy fatty acid ⇌ CO(2) + H2O + fatty aldehyde | intracellular | - | - | -
MNXR64144_i | H2O + fatty aldehyde + NAD(+) ⇌ 2 H(+) + NADH(2-) + a 2,3,4-saturated fatty acid | intracellular | 1.2.1.- | - | -
MNXR61858_i | diphosphate(3-) + AMP + a 2,3,4-saturated fatty acyl CoA ⇌ CoA + ATP + a 2,3,4-saturated fatty acid | intracellular | 6.2.1.3 | MetaCyc_GH4A_338_MONOMER or MetaCyc_GH4A_1242_MONOMER | -
MNXR22349_i | NADH(2-) + H2O ⇌ (6R)-6beta-hydroxy-1,4,5,6-tetrahydronicotinamide adenine dinucleotide | intracellular | - | - | -
MNXR22348_i | NADH(2-) + H2O ⇌ (6S)-6beta-hydroxy-1,4,5,6-tetrahydronicotinamide adenine dinucleotide | intracellular | - | - | -
MNXR20352_i | H(+) + 2 a reduced [2Fe-2S] ferredoxin + NAD(+) ⇌ NADH(2-) + 2 an oxidized [2Fe-2S] ferredoxin | intracellular | 1.18.1.3 | MetaCyc_GH4A_2649_MONOMER or MetaCyc_GH4A_3214_MONOMER | -
MNXR22092_i | H(+) + a reduced 2[4Fe-4s] ferredoxin + NAD(+) ⇌ NADH(2-) + an oxidized 2[4Fe-4s] ferredoxin | intracellular | 1.18.1.3 | MetaCyc_GH4A_2649_MONOMER or MetaCyc_GH4A_3214_MONOMER | -
MNXR64215_i | H2O + 2 NAD(+) + UDP-N-acetyl-alpha-D-mannosamine ⇌ 3 H(+) + 2 NADH(2-) + UDP-N-acetyl-beta-D-mannosaminouronate | intracellular | 1.1.1.- | MetaCyc_GH4A_1289_MONOMER | -
MNXR56888_i | H(+) + UDP + beta-D-ManNAcA-(1->4)-alpha-D-GlcNAc-1-diphospho-ditrans,octacis-undecaprenol ⇌ N-acetyl-D-glucosaminyldiphospho-ditrans,octacis-undecaprenol + UDP-N-acetyl-beta-D-mannosaminouronate | intracellular | 2.4.1.180 | - | -
UDP-N-acetyl-D-glucosamine:undecaprenyl-phosphate N-acetyl-D-glucosamine phosphotransferase | UDP-N-acetyl-alpha-D-glucosamine(2-) + ditrans,octacis-undecaprenyl phosphate ⇌ N-acetyl-D-glucosaminyldiphospho-ditrans,octacis-undecaprenol + UMP(2-) | intracellular | 2.7.8.33 | MetaCyc_GH4A_426_MONOMER | -
MNXR14429_i | H(+) + 2 H(+) + UMP(2-) + 2 phosphate ⇌ UTP (3-) + 2 H2O | intracellular | 3.1.3.2, 3.6.1.29, 3.6.1.5 | - | -
MNXR24870_i | diphosphate(3-) + a uridylylated PII protein ⇌ a PII protein + UTP (3-) | intracellular | 2.7.7.59 | MetaCyc_GH4A_1653_MONOMER | -
RXN-14025 | UMP(2-) + H2O ⇌ uridine + phosphate | intracellular | - | MetaCyc_GH4A_1668_MONOMER or MetaCyc_GH4A_1826_MONOMER or MetaCyc_GH4A_4348_MONOMER | -
MNXR6175_i | H2O + uridine ⇌ uracil + aldehydo-D-ribose | intracellular | 3.2.2.3 | - | -
MNXR5507_i | H2O + cytidine ⇌ aldehydo-D-ribose + cytosine | intracellular | 3.2.2.- | - | -
MNXR20082_i | H2O + adenosine ⇌ adenine + aldehydo-D-ribose | intracellular | 3.2.2.7 | - | -
MNXR24255_i | beta-D-ribose ⇌ aldehydo-D-ribose | intracellular | - | - | -
MNXR22786_i | H(+) + ribose-1-arsenate + dihydrolipoate ⇌ lipoate + aldehydo-D-ribose + arsenite(1-) | intracellular | - | MetaCyc_GH4A_215_MONOMER | -
MNXR24120_i | 2 H(+) + an epoxyqueuosine34 in tRNA + adenine + L-methionine zwitterion ⇌ a 7-aminomethyl-7-deazaguanosine34 in tRNA + S-adenosyl-L-methionine | intracellular | 2.4.99.17 | MetaCyc_GH4A_1915_MONOMER | -
MNXR63854_i | 7-ammoniomethyl-7-deazaguanine + a guanine34 in tRNA ⇌ a 7-aminomethyl-7-deazaguanosine34 in tRNA + guanine | intracellular | 2.4.2.29 | MetaCyc_GH4A_781_MONOMER | -
MNXR62085_i | H(+) + queuine + a guanine34 in tRNA ⇌ guanine + queuosine at position 34 of a tRNA | intracellular | 2.4.2.29 | MetaCyc_GH4A_781_MONOMER | -
MNXR49556_i | an epoxyqueuosine34 in tRNA ⇌ queuosine at position 34 of a tRNA | intracellular | - | MetaCyc_GH4A_2615_MONOMER | -
MNXR49040_i | H(+) + biotin + 2 5'-deoxyadenosine + 2 L-methionine zwitterion + an unsulfurated sulfur acceptor ⇌ dethiobiotin(1-) + 2 S-adenosyl-L-methionine + S-sulfanyl-[acceptor] | intracellular | 2.8.1.6 | MetaCyc_GH4A_3185_MONOMER | -
MNXR49618_i | an L-cysteine desulfurase + S-sulfanyl-[acceptor] ⇌ an [L-cysteine desulfurase]-S-sulfanyl-L-cysteine + a sulfur acceptor | intracellular | - | MetaCyc_GH4A_3160_MONOMER or MetaCyc_GH4A_3329_MONOMER or MetaCyc_GH4A_3958_MONOMER | -
MNXR22265_i | AMP + an L-cysteine desulfurase + a thiocarboxy-adenylated-[ThiS-Protein] ⇌ an [L-cysteine desulfurase]-S-sulfanyl-L-cysteine + a carboxy-adenylated-[ThiS sulfur-carrier protein] | intracellular | - | - | -
MNXR24160_i | L-cysteine zwitterion + an L-cysteine desulfurase ⇌ L-alanine zwitterion + an [L-cysteine desulfurase]-S-sulfanyl-L-cysteine | intracellular | 2.8.1.7 | MetaCyc_GH4A_3160_MONOMER or MetaCyc_GH4A_3329_MONOMER or MetaCyc_GH4A_3958_MONOMER | -
MNXR22178_i | a carboxy-adenylated small subunit of molybdopterin synthase + an [L-cysteine desulfurase]-S-sulfanyl-L-cysteine ⇌ a thiocarboxylated small subunit of molybdopterin synthase + AMP + an L-cysteine desulfurase | intracellular | 2.8.1.11 | - | -
MNXR63500_i | 2 a small subunit of molybdopterin synthase + molybdopterin(3-) ⇌ 2 a thiocarboxylated small subunit of molybdopterin synthase + precursor Z + H2O | intracellular | 2.8.1.12 | MetaCyc_GH4A_544_MONOMER | -
MNXR9544_i | diphosphate(3-) + precursor Z ⇌ GTP | intracellular | 4.1.99.18 | MetaCyc_GH4A_4082_MONOMER | -
MNXR49832_i | L-cysteine zwitterion + a [ThiI sulfur-carrier protein]-L-cysteine ⇌ a [ThiI sulfur-carrier protein]-S-sulfanylcysteine + L-alanine zwitterion | intracellular | 2.8.1.7 | MetaCyc_GH4A_3160_MONOMER or MetaCyc_GH4A_3329_MONOMER or MetaCyc_GH4A_3958_MONOMER | -
MNXR24016_i | a ThiI sulfur-carrier protein + AMP + a thiocarboxy-adenylated-[ThiS-Protein] ⇌ a [ThiI sulfur-carrier protein]-S-sulfanylcysteine + a carboxy-adenylated-[ThiS sulfur-carrier protein] | intracellular | - | - | -
MNXR24017_i | diphosphate(3-) + a carboxy-adenylated-[ThiS sulfur-carrier protein] ⇌ a ThiS sulfur-carrier protein + ATP | intracellular | 2.7.7.73 | - | -
MNXR24802_i | 2-iminoacetate + 1-deoxy-D-xylulose 5-phosphate(2-) + a thiocarboxy-adenylated-[ThiS-Protein] ⇌ a ThiS sulfur-carrier protein + 2 H2O + (R,Z)- 2-(2-carboxy-4-methylthiazol-5(2H)-ylidene)ethyl phosphate | intracellular | 2.8.1.10 | MetaCyc_GH4A_519_MONOMER | -
MNXR62641_i | 2 H(+) + 2-Methyl-4-amino-5-hydroxymethylpyrimidine diphosphate + (R,Z)- 2-(2-carboxy-4-methylthiazol-5(2H)-ylidene)ethyl phosphate ⇌ diphosphate(3-) + CO(2) + thiamine(1+) monophosphate(2-) | intracellular | 2.5.1.3 | MetaCyc_GH4A_2218_MONOMER | -
MNXR64009_i | a cis-delta17-C36:1-[acp] + a malonyl-[acp] ⇌ a cis-delta19-3-oxo-C38:1-[acp] + CO(2) + holo-[acyl-carrier protein] | intracellular | 2.3.1.41 | MetaCyc_GH4A_336_MONOMER or MetaCyc_GH4A_1109_MONOMER or MetaCyc_GH4A_2474_MONOMER or MetaCyc_GH4A_4220_MONOMER or MetaCyc_GH4A_4223_MONOMER | -
MNXR64012_i | H(+) + a cis-delta19-3-oxo-C38:1-[acp] + NADPH ⇌ a cis-delta19-3-hydroxyC38:1-[acp] + NADP(+) | intracellular | 1.1.1.100 | MetaCyc_GH4A_1111_MONOMER | -
MNXR21510_i | H(+) + a 3-oxo-pimelyl-[acp] methyl ester + NADPH ⇌ a 3R-hydroxypimelyl-[acp] methyl ester + NADP(+) | intracellular | 1.1.1.100 | MetaCyc_GH4A_1111_MONOMER | -
MNXR21511_i | a 3R-hydroxypimelyl-[acp] methyl ester ⇌ an enoylpimelyl-[acp] methyl ester + H2O | intracellular | 4.2.1.59 | - | -
MNXR21512_i | H(+) + an enoylpimelyl-[acp] methyl ester + NADPH ⇌ a pimelyl-[acp] methyl ester + NADP(+) | intracellular | 1.3.1.10 | - | -
MNXR21513_i | H(+) + a pimelyl-[acp] + methanol ⇌ a pimelyl-[acp] methyl ester + H2O | intracellular | 3.1.1.85 | - | -
MNXR64085_i | H(+) + a cis,cis-delta11,29-3-oxo-C48:2-[acp] + NADPH ⇌ a cis,cis-delta11,29-3-hydroxy C48:2-[acp] + NADP(+) | intracellular | 1.1.1.100 | MetaCyc_GH4A_1111_MONOMER or MetaCyc_GH4A_77_MONOMER or MetaCyc_GH4A_762_MONOMER or MetaCyc_GH4A_1144_MONOMER or MetaCyc_GH4A_4222_MONOMER | -
MNXR20581_i | H(+) + an oxidized hemoprotein + NADPH ⇌ a reduced hemoprotein + NADP(+) | intracellular | 1.6.2.4 | MetaCyc_GH4A_1650_MONOMER | -
MNXR20965_i | H(+) + a 3-oxo-cis-Δ7-tetradecenoyl-[acp] + NADPH ⇌ a 3R-hydroxy cis Δ7-tetradecenoyl-[acp] + NADP(+) | intracellular | 1.1.1.100 | MetaCyc_GH4A_1111_MONOMER or MetaCyc_GH4A_77_MONOMER or MetaCyc_GH4A_762_MONOMER or MetaCyc_GH4A_1144_MONOMER or MetaCyc_GH4A_4222_MONOMER | -
MNXR20966_i | a 3R-hydroxy cis Δ7-tetradecenoyl-[acp] ⇌ a trans-Δ3-cis-Δ7-tetradecenoyl-[acp] + H2O | intracellular | 4.2.1.59 | - | -
MNXR23892_i | H(+) + a 3-oxo-cis-vaccenoyl-[acp] + NADPH ⇌ a (R)-3-hydroxy-cis-vaccenoyl-[acp] + NADP(+) | intracellular | 1.1.1.100 | MetaCyc_GH4A_1111_MONOMER | -
MNXR23893_i | a (R)-3-hydroxy-cis-vaccenoyl-[acp] ⇌ a cis-vaccen-2-enoyl-[acp] + H2O | intracellular | 4.2.1.59 | - | -
MNXR64043_i | H(+) + a cis-delta21-3-oxo-C40:1-[acp] + NADPH ⇌ a cis-delta21-3-hydroxyC40:1-[acp] + NADP(+) | intracellular | 1.1.1.100 | MetaCyc_GH4A_1111_MONOMER | -
MNXR23882_i | H(+) + NADPH + a 3-oxo-palmitoyl-[acp] ⇌ an (R)-3-hydroxypalmitoyl-[acp] + NADP(+) | intracellular | 1.1.1.100 | MetaCyc_GH4A_338_MONOMER or MetaCyc_GH4A_1111_MONOMER | -
MNXR20008_i | H2O + a trans hexadecenoyl-[acp] ⇌ an (R)-3-hydroxypalmitoyl-[acp] | intracellular | 4.2.1.59 | MetaCyc_GH4A_338_MONOMER | -
MNXR64021_i | H(+) + a cis-delta11-3-oxo-C30:1-[acp] + NADPH ⇌ a cis-delta11-3-hydroxyC30:1-[acp] + NADP(+) | intracellular | 1.1.1.100 | MetaCyc_GH4A_1111_MONOMER | -
MNXR64035_i | H(+) + a cis-delta9-3-oxo-C28:1-[acp] + NADPH ⇌ a cis-delta9-3-hydroxyC28:1-[acp] + NADP(+) | intracellular | 1.1.1.100 | MetaCyc_GH4A_1111_MONOMER | -
MNXR34594_i | H(+) + (15Z)-12-oxophyto-10,15-dienoate + NADPH ⇌ NADP(+) + 3-oxo-2-(cis-2'-pentenyl)-cyclopentane-1-octanoate | intracellular | 1.3.1.42 | MetaCyc_GH4A_78_MONOMER or MetaCyc_GH4A_1531_MONOMER or MetaCyc_GH4A_1550_MONOMER | -
trans-1,2-dihydrobenzene-1,2-diol:NADP+ oxidoreductase | (1R,2R)-cyclohexa-3,5-diene-1,2-diol + NADP(+) ⇌ H(+) + catechol + NADPH | intracellular | 1.3.1.20 | MetaCyc_GH4A_313_MONOMER | -
MNXR37828_i | 3 H(+) + NADP(+) + divinyl protochlorophyllide a ⇌ NADPH + 131-oxo-magnesium-protoporphyrin IX 13-monomethyl ester | intracellular | 1.14.13.- | - | -
MNXR37827_i | 3 H(+) + NADP(+) + 131-oxo-magnesium-protoporphyrin IX 13-monomethyl ester ⇌ NADPH + 131-hydroxy-magnesium-protoporphyrin IX 13-monomethyl ester | intracellular | 1.14.13.- | - | -
MNXR52397_i | H2O + NADPH + magnesium-protoporphyrin IX 13-monomethyl ester ⇌ 3 H(+) + NADP(+) + 131-hydroxy-magnesium-protoporphyrin IX 13-monomethyl ester | intracellular | 1.14.13.- | - | -
RXN-14014 | (4S)-4-hydroxy-2,3,4,5-tetrahydro-(2S)-dipicolinate + NADPH + H(+) ⇌ (S)-2,3,4,5-tetrahydrodipicolinate(2-) + NADP(+) + H2O | intracellular | - | MetaCyc_GH4A_3324_MONOMER | -
MNXR24381_i | a (1'-hydroxy-3',5'-dioxo-2'-(3''-oxobutanoyl)cyclohexyl)-3,5-dioxohexanethioate-[PKS-acp] + NADPH ⇌ a (1',5'-dihydroxy-3'-oxo-2'-(3''-oxobutanoyl)cyclohexyl)-3,5-dioxohexanethioate-[PKS-acp] + NADP(+) | intracellular | 1.3.1.- | MetaCyc_GH4A_3103_MONOMER | -
pyruvate:NADP+ 2-oxidoreductase (CoA-acetylating) | CO(2) + acetyl-CoA(4-) + NADPH ⇌ CoA + pyruvate + NADP(+) | intracellular | 1.2.1.51 | MetaCyc_GH4A_2801_MONOMER | -
2-Acetolactate pyruvate-lyase (carboxylating) | pyruvate + 2-Hydroxyethyl-ThPP ⇌ H(+) + 2-acetyllactate + Thiamine diphosphate | intracellular | 2.2.1.6 | Metme_0951 or Metme_0952 or Metme_1122 | -
MNXR62612_i | Thiamine diphosphate + a [pyruvate dehydrogenase E2 protein] N6-S-acetyldihydrolipoyl-L-lysine ⇌ a [pyruvate dehydrogenase E2 protein] N6-lipoyl-L-lysine + 2-Hydroxyethyl-ThPP | intracellular | - | MetaCyc_GH4A_1849_MONOMER or MetaCyc_GH4A_4500_MONOMER | -
MNXR24110_i | H(+) + NADH(2-) + a [pyruvate dehydrogenase E2 protein] N6-lipoyl-L-lysine ⇌ a [pyruvate dehydrogenase E2 protein] N6-dihydrolipoyl-L-lysine + NAD(+) | intracellular | 1.8.1.4 | MetaCyc_GH4A_1849_MONOMER | -
MNXR24111_i | CoA + a [pyruvate dehydrogenase E2 protein] N6-S-acetyldihydrolipoyl-L-lysine ⇌ a [pyruvate dehydrogenase E2 protein] N6-dihydrolipoyl-L-lysine + acetyl-CoA(4-) | intracellular | 2.3.1.12 | MetaCyc_GH4A_1849_MONOMER or MetaCyc_GH4A_4501_MONOMER | -
MNXR63875_i | a biotinylated [BCCP dimer] + malonyl-CoA ⇌ a carboxylated-biotinylated [BCCP dimer] + acetyl-CoA(4-) | intracellular | 6.4.1.2 | MetaCyc_GH4A_615_MONOMER or MetaCyc_GH4A_3427_MONOMER | -
MNXR20175_i | H(+) + a carboxylated-biotinylated [BCCP dimer] + ADP + phosphate ⇌ ATP + bicarbonate + a biotinylated [BCCP dimer] | intracellular | 6.3.4.14 | MetaCyc_GH4A_1767_MONOMER | -
MNXR22800_i | 2 a biotinylated [BCCP monomer] ⇌ a biotinylated [BCCP dimer] | intracellular | - | - | -
TDPFUCACTRANS-RXN.c | H(+) + CoA + dTDP-4-acetamido-4,6-dideoxy-D-galactose ⇌ dTDP-4-amino-4,6-dideoxy-D-galactose + acetyl-CoA(4-) | intracellular | 2.3.1.-, 2.3.1.210 | - | -
Acetyl-CoA:N-hydroxyarylamine O-acetyltransferase | CoA + N-acetoxyarylamine ⇌ an N-hydroxy-arylamine + acetyl-CoA(4-) | intracellular | 2.3.1.118 | MetaCyc_GH4A_2074_MONOMER | -
MNXR61851_i | CoA + acetoacetyl-CoA ⇌ 2 acetyl-CoA(4-) | intracellular | 2.3.1.9 | - | -
MNXR20687_i | acetoacetate + L-3-aminobutanoyl-CoA(3-) ⇌ acetyl-CoA(4-) + (5S)-5-amino-3-oxohexanoic acid zwitterion | intracellular | - | - | -
MNXR22346_i | H2O + 3-[(3aS,4S,5R,7aS)-5-hydroxy-7a-methyl-1-oxo-octahydro-1H-inden-4-yl]-3-oxopropanoyl-CoA ⇌ H(+) + 3-[(3aS,4S,5R,7aS)-5-hydroxy-7a-methyl-1-oxo-octahydro-1H-indene-4-carboxylate + acetyl-CoA(4-) | intracellular | 3.1.2.- | - | -
MNXR55828_i | (R)-dihydrolipoamide + acetyl-CoA(4-) ⇌ CoA + S-acetyldihydrolipoamide | intracellular | 2.3.1.12 | MetaCyc_GH4A_4501_MONOMER | -
3-methyl-2-oxobutanoate:NAD+ oxidoreductase (CoA-mehtylpropanoylating) | CoA + 3-methyl-2-oxobutanoate + NAD(+) ⇌ NADH(2-) + CO(2) + isobutyryl-CoA | intracellular | 1.2.1.25 | - | -
MNXR64020_i | a cis-delta11-3-oxo-C30:1-[acp] + CO(2) + holo-[acyl-carrier protein] ⇌ a cis-delta9-C28:1-[acp] + a malonyl-[acp] | intracellular | 2.3.1.41 | MetaCyc_GH4A_336_MONOMER or MetaCyc_GH4A_1109_MONOMER or MetaCyc_GH4A_2474_MONOMER or MetaCyc_GH4A_4220_MONOMER or MetaCyc_GH4A_4223_MONOMER | -
MNXR64045_i | a cis-delta5-C24:1-[acp] + a malonyl-[acp] ⇌ a cis-delta7-3-oxo-C26:1-[acp] + CO(2) + holo-[acyl-carrier protein] | intracellular | 2.3.1.41 | MetaCyc_GH4A_336_MONOMER or MetaCyc_GH4A_1109_MONOMER or MetaCyc_GH4A_2474_MONOMER or MetaCyc_GH4A_4220_MONOMER or MetaCyc_GH4A_4223_MONOMER | -
MNXR63775_i | H2O + a stearoyl-[acp] ⇌ H(+) + stearate + holo-[acyl-carrier protein] | intracellular | 3.1.2.14 | - | -
MNXR38093_i | H(+) + UDP-2,3-bis(3-hydroxytetradecanoyl)-D-glucosamine(2-) + holo-[acyl-carrier protein] ⇌ UDP-3-O-[(3R)-3-hydroxytetradecanoyl]-D-glucosamine(1-) + an (3R)-3-hydroxymyristoyl-[acp] | intracellular | 2.3.1.191 | MetaCyc_GH4A_2585_MONOMER | -
MNXR64034_i | a cis-delta11-C30:1-[acp] + a malonyl-[acp] ⇌ a cis-delta13-3-oxo-C32:1-[acp] + CO(2) + holo-[acyl-carrier protein] | intracellular | 2.3.1.41 | MetaCyc_GH4A_336_MONOMER or MetaCyc_GH4A_1109_MONOMER or MetaCyc_GH4A_2474_MONOMER or MetaCyc_GH4A_4220_MONOMER or MetaCyc_GH4A_4223_MONOMER | -
MNXR64047_i | a cis-delta13-C32:1-[acp] + a malonyl-[acp] ⇌ a cis-delta15-3-oxo-C34:1-[acp] + CO(2) + holo-[acyl-carrier protein] | intracellular | 2.3.1.41 | MetaCyc_GH4A_336_MONOMER or MetaCyc_GH4A_1109_MONOMER or MetaCyc_GH4A_2474_MONOMER or MetaCyc_GH4A_4220_MONOMER or MetaCyc_GH4A_4223_MONOMER | -
MNXR64038_i | a cis-docos-3-enoyl-[acp] + a malonyl-[acp] ⇌ a cis-delta5-3-oxo-C24:1-[acp] + CO(2) + holo-[acyl-carrier protein] | intracellular | 2.3.1.41 | MetaCyc_GH4A_336_MONOMER or MetaCyc_GH4A_1109_MONOMER or MetaCyc_GH4A_2474_MONOMER or MetaCyc_GH4A_4220_MONOMER or MetaCyc_GH4A_4223_MONOMER | -
MNXR61508_i | CO(2) + a 3-oxoacyl-[acp] + holo-[acyl-carrier protein] ⇌ a malonyl-[acp] + acyl-[acyl-carrier protein] | intracellular | 2.3.1.41 | MetaCyc_GH4A_336_MONOMER or MetaCyc_GH4A_1109_MONOMER or MetaCyc_GH4A_2474_MONOMER or MetaCyc_GH4A_4220_MONOMER or MetaCyc_GH4A_4223_MONOMER | -
MNXR24531_i | CoA + CO(2) + a 3-oxo-behenoyl-[acp] ⇌ icosanoyl-CoA(4-) + a malonyl-[acp] | intracellular | 2.3.1.41 | MetaCyc_GH4A_336_MONOMER or MetaCyc_GH4A_1109_MONOMER or MetaCyc_GH4A_2474_MONOMER or MetaCyc_GH4A_4220_MONOMER or MetaCyc_GH4A_4223_MONOMER | -
MNXR47463_i | CO(2) + an acetoacetyl-[acp] + holo-[acyl-carrier protein] ⇌ acetyl-[acyl-carrier protein] + a malonyl-[acp] | intracellular | 2.3.1.41 | MetaCyc_GH4A_338_MONOMER | -
MNXR64018_i | a cis-delta19-C38:1-[acp] + a malonyl-[acp] ⇌ a cis-delta21-3-oxo-C40:1-[acp] + CO(2) + holo-[acyl-carrier protein] | intracellular | 2.3.1.41 | - | -
MNXR64033_i | a cis-delta7-C26:1-[acp] + a malonyl-[acp] ⇌ a cis-delta9-3-oxo-C28:1-[acp] + CO(2) + holo-[acyl-carrier protein] | intracellular | 2.3.1.41 | - | -
MNXR37790_i | a 3-oxo-petroslinoyl-[acp] + CO(2) + holo-[acyl-carrier protein] ⇌ a Δ4-hexadecenoyl-[acp] + a malonyl-[acp] | intracellular | - | - | -
MNXR62388_i | a 3-oxo-glutaryl-[acp] methyl ester + CoA + CO(2) ⇌ a malonyl-[acp] + malonyl-CoA methyl ester | intracellular | 2.3.1.180 | - | -
MNXR62389_i | S-adenosyl-L-homocysteine + malonyl-CoA methyl ester ⇌ S-adenosyl-L-methionine + malonyl-CoA | intracellular | 2.1.1.197 | - | -
MNXR63796_i | H(+) + a dodecanoyl-[acp] + malonyl-CoA ⇌ CoA + CO(2) + a 3-oxo-myristoyl-[acp] | intracellular | 2.3.1.41 | MetaCyc_GH4A_338_MONOMER or MetaCyc_GH4A_336_MONOMER or MetaCyc_GH4A_1109_MONOMER or MetaCyc_GH4A_2474_MONOMER or MetaCyc_GH4A_4220_MONOMER or MetaCyc_GH4A_4223_MONOMER | -
MNXR61463_i | H(+) + 3-methyl-2-oxobutanoate + an [apo BCAA dehydrogenase E2 protein] N6-lipoyl-L-lysine ⇌ an [apo BCAA dehydrogenase E2 protein] N6-S-[2-methylpropanoyl]dihydrolipoyl-L-lysine + CO(2) | intracellular | 1.2.4.4 | - | -
MNXR19382_i | isobutyryl-CoA + an [apo BCAA dehydrogenase E2 protein] N6-dihydrolipoyl-L-lysine ⇌ an [apo BCAA dehydrogenase E2 protein] N6-S-[2-methylpropanoyl]dihydrolipoyl-L-lysine + CoA | intracellular | 2.3.1.168 | - | -
phytanoyl-CoA, 2-oxoglutarate:oxygen oxidoreductase (2-hydroxylating) | CO(2) + succinate(2-) + 2-hydroxyphytanoyl-CoA(4-) ⇌ 2-oxoglutarate + dioxygen + phytanoyl-CoA(4-) | intracellular | 1.14.11.18 | MetaCyc_GH4A_224_MONOMER | -
MNXR64142_i | CO(2) + succinate(2-) + a 2-hydroxy-3-methyl-branched 2,3,4-saturated fatty acyl-CoA ⇌ 2-oxoglutarate + dioxygen + a 3-methyl-branched 2,3,4-saturated fatty acyl-CoA | intracellular | 1.14.11.- | MetaCyc_GH4A_224_MONOMER | -
MNXR64141_i | diphosphate(3-) + AMP + a 3-methyl-branched 2,3,4-saturated fatty acyl-CoA ⇌ CoA + ATP + a 3-methyl-branched 2,3,4-saturated fatty acid | intracellular | 6.2.1.- | - | -
MNXR19607_i | 2 H(+) + a [2-oxoglutarate dehydrogenase E2 protein] N6-lipoyl-L-lysine + 2-oxoglutarate ⇌ a [2-oxoglutarate dehydrogenase E2 protein] N6-S-succinyldihydrolipoyl-L-lysine + CO(2) | intracellular | 1.2.4.2 | MetaCyc_GH4A_1923_MONOMER | -
MNXR63852_i | H(+) + a [2-oxoglutarate dehydrogenase E2 protein] N6-dihydrolipoyl-L-lysine + succinyl-CoA ⇌ CoA + a [2-oxoglutarate dehydrogenase E2 protein] N6-S-succinyldihydrolipoyl-L-lysine | intracellular | 2.3.1.61 | MetaCyc_GH4A_1922_MONOMER | -
MNXR55114_i | H(+) + 5-phosphoribosyl diphosphate + 4-aminobenzoate ⇌ diphosphate(3-) + CO(2) + 4-(β-D-ribofuranosyl)aminobenzene-5'-phosphate | intracellular | 2.4.2.- | MetaCyc_GH4A_1384_MONOMER or MetaCyc_GH4A_2314_MONOMER | -
pyruvate carboxy-lyase (acetaldehyde-forming) | H(+) + pyruvate ⇌ CO(2) + acetaldehyde | intracellular | 4.1.1.1, 4.1.1.7, 4.1.1.72, 4.1.1.74, 4.1.1.82 | - | -
MNXR62640_i | 2 H(+) + 2-Methyl-4-amino-5-hydroxymethylpyrimidine diphosphate + 2-(2-carboxy-4-methylthiazol-5-yl)ethyl phosphate ⇌ diphosphate(3-) + CO(2) + thiamine(1+) monophosphate(2-) | intracellular | 2.5.1.3 | MetaCyc_GH4A_2218_MONOMER | -
2-oxoglutarate:oxygen oxidoreductase (decarboxylating, ethylene-forming) | 2 H(+) + 2-oxoglutarate + dioxygen ⇌ 3 CO(2) + H2O + ethene | intracellular | 1.13.12.19 | - | -
MNXR9564_i | H(+) + N(omega)-hydroxyarginine + CO(2) + succinate(2-) ⇌ 2-oxoglutarate + dioxygen + L-argininium(1+) | intracellular | 1.14.11.34 | - | -
MNXR36702_i | CO(2) + succinate(2-) + a [procollagen] trans 4-hyroxy-L-proline ⇌ 2-oxoglutarate + dioxygen + procollagen L-proline | intracellular | 1.14.11.2 | MetaCyc_GH4A_154_MONOMER or MetaCyc_GH4A_3695_MONOMER or MetaCyc_GH4A_168_MONOMER | -
MNXR19275_i | H(+) + 6-(2-azaniumyl-2-carboxylatoethyl)-7,8-dioxo-1,2,3,4,7,8-hexahydroquinoline-2,4-dicarboxylate + 3 dioxygen ⇌ 4,5-dioxo-4,5-dihydro-1H-pyrrolo[2,3-f]quinoline-2,7,9-tricarboxylate + 2 H2O + 2 hydrogen peroxide | intracellular | 1.3.3.11 | MetaCyc_GH4A_735_MONOMER | -
superoxide:superoxide oxidoreductase | 2 H(+) + 2 superoxide ⇌ hydrogen peroxide + dioxygen | intracellular | 1.15.1.1 | MetaCyc_GH4A_241_MONOMER | -
MNXR61914_i | 2 H2O + 4 ferricytochrome c ⇌ 4 a reduced c-type cytochrome + dioxygen | intracellular | 1.9.3.1 | MetaCyc_GH4A_1301_MONOMER or MetaCyc_GH4A_1628_MONOMER or MetaCyc_GH4A_1629_MONOMER or MetaCyc_GH4A_1630_MONOMER or MetaCyc_GH4A_3178_MONOMER or MetaCyc_GH4A_3179_MONOMER or MetaCyc_GH4A_3176_MONOMER | -
MNXR61976_i | H2O + 2 ferricytochrome c + hydroxylamine ⇌ 5 H(+) + nitrite + 2 a reduced c-type cytochrome | intracellular | 1.7.2.- | MetaCyc_GH4A_2637_MONOMER or MetaCyc_GH4A_3023_MONOMER | -
MNXR62050_i | H2O + 2 ferricytochrome c + dinitrogen oxide ⇌ 2 H(+) + 2 a reduced c-type cytochrome + 2 nitric oxide | intracellular | 1.7.2.5 | MetaCyc_GH4A_2534_MONOMER | -
MNXR63083_i | 3 H(+) + a reduced c-type cytochrome + nitric oxide ⇌ ferricytochrome c + hydroxylamine | intracellular | 1.7.2.- | - | -
MNXR62554_i | H2O + 2 ferricytochrome c + dinitrogen ⇌ 2 H(+) + 2 a reduced c-type cytochrome + dinitrogen oxide | intracellular | 1.7.2.4 | - | -
MNXR62051_i | H2O + nitric oxide + ferricytochrome c ⇌ 2 H(+) + nitrite + a reduced c-type cytochrome | intracellular | 1.7.2.1 | - | -
MNXR63084_i | a reduced c-type cytochrome + an oxidized cytochrome c554 ⇌ a reduced cytochrome c554 + ferricytochrome c | intracellular | - | - | -
MNXR61915_i | 2 H2O + 2 ferricytochrome c ⇌ 2 a reduced c-type cytochrome + hydrogen peroxide | intracellular | 1.11.1.5 | MetaCyc_GH4A_989_MONOMER or MetaCyc_GH4A_3605_MONOMER or MetaCyc_GH4A_4202_MONOMER | -
MNXR22558_i | H(+) + nitrite + pyruvate ⇌ pyruvate oxime + dioxygen | intracellular | - | - | -
MNXR22557_i | pyruvate + hydroxylamine ⇌ H2O + pyruvate oxime | intracellular | - | - | -
RXN-13991 | a 7,8-dihydroxy-long-chain acyl-[acp]: + dioxygen + a reduced flavodoxin ⇌ 7-oxoheptanoyl-[acyl-carrier-protein]: + an n-alkanal + 2 H2O + an oxidized flavodoxin | intracellular | - | - | -
RXN-13834 | acyl-[acyl-carrier protein] + 2 a reduced flavodoxin + 3 dioxygen ⇌ a pimelyl-[acp] + an n-alkanal + 2 an oxidized flavodoxin + 3 H2O + H(+) | intracellular | - | - | -
RXN-13836 | a 7-hydroxy-long-chain acyl-[acp]: + a reduced flavodoxin + dioxygen ⇌ a 7,8-dihydroxy-long-chain acyl-[acp]: + an oxidized flavodoxin + H2O | intracellular | - | - | -
RXN-13835 | acyl-[acyl-carrier protein] + a reduced flavodoxin + dioxygen ⇌ a 7-hydroxy-long-chain acyl-[acp]: + an oxidized flavodoxin + H2O | intracellular | - | - | -
L-phenylalanine,tetrahydrobiopterin:oxygen oxidoreductase(4-hydroxylating) | 5,6,7,8-tetrahydrobiopterin + dioxygen + L-phenylalanine ⇌ 4a-hydroxytetrahydrobiopterin + L-tyrosine zwitterion | intracellular | 1.14.16.1 | - | -
MNXR37718_i | 4a-hydroxytetrahydrobiopterin ⇌ H2O + 7,8-dihydrobiopterin | intracellular | 4.2.1.96 | MetaCyc_GH4A_684_MONOMER | -
MNXR37719_i | 5,6,7,8-tetrahydrobiopterin + NAD(+) ⇌ H(+) + NADH(2-) + 7,8-dihydrobiopterin | intracellular | 1.5.1.- | - | -
MNXR62623_i | H(+) + NADH(2-) + trans-hex-2-enoyl-CoA ⇌ NAD(+) + hexanoyl-CoA | intracellular | 1.3.1.44 | - | -
MNXR19524_i | ADP-D-ribosyl-(dinitrogen reductase) + nicotinamide ⇌ a dinitrogen reductase + NAD(+) | intracellular | 2.4.2.37 | MetaCyc_GH4A_3803_MONOMER | -
MNXR19817_i | ADP-D-ribosyl-(dinitrogen reductase) ⇌ a dinitrogen reductase + ADP-D-ribose | intracellular | 3.2.2.24 | MetaCyc_GH4A_3802_MONOMER | -
MNXR20704_i | H2O + octanal + NAD(+) ⇌ 2 H(+) + NADH(2-) + octanoate | intracellular | 1.2.1.3 | MetaCyc_GH4A_3806_MONOMER | -
mannitol:NAD+ 1-oxidoreductase | H(+) + NADH(2-) + D-mannopyranose ⇌ D-mannitol + NAD(+) | intracellular | 1.1.1.255 | MetaCyc_GH4A_1530_MONOMER | -
Dihydrolipoamide:NAD+ oxidoreductase | H(+) + NADH(2-) + lipoamide ⇌ (R)-dihydrolipoamide + NAD(+) | intracellular | 1.8.1.4 | MetaCyc_GH4A_3597_MONOMER or MetaCyc_GH4A_4504_MONOMER | -
MNXR22345_i | H(+) + NADH(2-) + 3-[(3aS,4S,5R,7aS)-5-hydroxy-7a-methyl-1-oxo-octahydro-1H-inden-4-yl]-3-oxopropanoyl-CoA ⇌ NAD(+) + 3-[(3aS,4S,5R,7aS)-5-hydroxy-7a-methyl-1-oxo-octahydro-1H-inden-4-yl]-3-hydroxypropanoyl-CoA | intracellular | 1.1.1.35 | - | -
MNXR22344_i | H2O + (2E)-3-[(3aS,4S,5R,7aS)-5-hydroxy-7a-methyl-1-oxo-octahydro-1H-inden-4-yl]prop-2-enoyl-CoA ⇌ 3-[(3aS,4S,5R,7aS)-5-hydroxy-7a-methyl-1-oxo-octahydro-1H-inden-4-yl]-3-hydroxypropanoyl-CoA | intracellular | 4.2.1.- | - | -
MNXR61473_i | H(+) + NADH(2-) + a [lipoyl-carrier protein] N6-lipoyl-L-lysine ⇌ a [lipoyl-carrier protein] N6-dihydrolipoyl-L-lysine + NAD(+) | intracellular | 1.8.1.4 | MetaCyc_GH4A_3597_MONOMER or MetaCyc_GH4A_4504_MONOMER | -
MNXR22918_i | H(+) + NADH(2-) + an [apo BCAA dehydrogenase E2 protein] N6-lipoyl-L-lysine ⇌ an [apo BCAA dehydrogenase E2 protein] N6-dihydrolipoyl-L-lysine + NAD(+) | intracellular | 1.8.1.4 | - | -
MNXR22917_i | H(+) + NADH(2-) + a [2-oxoglutarate dehydrogenase E2 protein] N6-lipoyl-L-lysine ⇌ a [2-oxoglutarate dehydrogenase E2 protein] N6-dihydrolipoyl-L-lysine + NAD(+) | intracellular | 1.8.1.4 | - | -
RXN66-479 | phytenal: C20H38O + NAD(+) + H2O ⇌ phytenate: C20H37O2 + NADH(2-) + 2 H(+) | intracellular | - | - | -
MNXR64148_i | H2O + fatty aldehyde + NAD(+) ⇌ 2 H(+) + NADH(2-) + a straight chain 2,3,4-saturated fatty acid | intracellular | 1.2.1.- | - | -
MNXR64149_i | diphosphate(3-) + AMP + a straight chain 2,3,4-saturated fatty acyl CoA ⇌ CoA + ATP + a straight chain 2,3,4-saturated fatty acid | intracellular | 6.2.1.- | - | -
RXN66-480 | phytenate: C20H37O2 + ATP + CoA ⇌ phytenoyl-CoA: C41H68N7O17P3S + AMP + diphosphate(3-) | intracellular | - | MetaCyc_GH4A_1242_MONOMER | -